Alanine, aspartate and glutamate metabolism in Borrelia hermsii (strain DAH)
Subsystem of Path2Models BMID000000140647, a genome-scale metabolic model of Borrelia hermsii (strain DAH). It holds 9 reactions and 8 genes.
The model assigns no subsystems; reactions are grouped by the KEGG pathway of their KEGG reaction, so a group may be only a fragment of its pathway. Arrows are two-way because the pipeline did not curate directions.

reaction | equation | compartment | EC | gene rule | PMID
N6-(1,2-dicarboxyethyl)AMP AMP-lyase (fumarate-forming) | AMP + fumarate(2-) ⇌ N(6)-(1,2-dicarboxylatoethyl)-AMP(4-) | intracellular | 4.3.2.2 | BH0421C or MetaCyc_GJES_415_MONOMER | -
IMP:L-aspartate ligase (GDP-forming) | H(+) + IMP(2-) + L-aspartate(1-) + GTP ⇌ 2 H(+) + GDP(2-) + N(6)-(1,2-dicarboxylatoethyl)-AMP(4-) + phosphate | intracellular | 6.3.4.4 | BH0421B or MetaCyc_GJES_414_MONOMER | -
L-glutamine:D-fructose-6-phosphate isomerase (deaminating) | L-glutamine zwitterion + beta-D-fructofuranose 6-phosphate(2-) ⇌ 2-ammonio-2-deoxy-D-glucopyranose 6-phosphate(1-) + L-glutamate | intracellular | 2.6.1.16 | BH0152 | -
5-phosphoribosylamine:diphosphate phospho-alpha-D-ribosyltransferase (glutamate-amidating) | H2O + L-glutamine zwitterion + 5-phosphoribosyl diphosphate ⇌ diphosphate(3-) + 5-phosphonato-D-ribosylaminium(1-) + L-glutamate | intracellular | 2.4.2.14 | MetaCyc_GJES_807_MONOMER | -
L-Glutamine amidohydrolase | H2O + L-glutamine zwitterion ⇌ NH4(+) + L-glutamate | intracellular | 1.4.1.13, 1.4.7.1, 3.5.1.2, 3.5.1.38, 4.3.3.6, 6.3.5.4, 6.3.5.5 | - | -
hydrogen-carbonate:L-glutamine amido-ligase (ADP-forming, carbamate-phosphorylating) | H2O + 2 ATP + L-glutamine zwitterion + bicarbonate ⇌ 2 H(+) + carbamoyl phosphate(2-) + 2 ADP + L-glutamate + phosphate | intracellular | 6.3.5.5 | MetaCyc_GJES_852_MONOMER | -
Carbon-dioxide:ammonia ligase (ADP-forming,carbamate-phosphorylating) | 3 H(+) + carbamoyl phosphate(2-) + 2 ADP + phosphate ⇌ CO(2) + NH4(+) + H2O + 2 ATP | intracellular | 6.3.4.16 | BH0843A | -
L-Citrulline:L-aspartate ligase (AMP-forming) | H(+) + diphosphate(3-) + AMP + (N(omega)-L-arginino)succinate(1-) ⇌ L-citrulline zwitterion + ATP + L-aspartate(1-) | intracellular | 6.3.4.5 | - | -
2-(Nomega-L-arginino)succinate arginine-lyase (fumarate-forming) | L-argininium(1+) + fumarate(2-) ⇌ (N(omega)-L-arginino)succinate(1-) | intracellular | 4.3.2.1 | - | -

Genes: BH0421C, MetaCyc_GJES_415_MONOMER, BH0421B, MetaCyc_GJES_414_MONOMER, BH0152, BH0843A, MetaCyc_GJES_807_MONOMER, MetaCyc_GJES_852_MONOMER